One subsystem of Model Exported from COBRA Toolbox (hongzhonglu/yeast_GEM_multi_omics_analysis), a genome-scale metabolic model of Saccharomyces cerevisiae S288C: 6 reactions and 6 genes.

1. Putative aryl-alcohol dehydrogenase AAD3 (EC 1.1.1.-)
   NAD + 3-chlorobenzyl alcohol <-> H+ + NADH + 3-chlorobenzaldehyde  (cytoplasm)
   Genes: AAD3 or AAD4 or AAD10 or AAD14 or AAD15 or YPL088W
   Note: added after new annotation (PR #142)

2. Putative aryl-alcohol dehydrogenase AAD3 (EC 1.1.1.-)
   NAD + 3-hydroxybenzyl alcohol <-> H+ + NADH + 3-hydroxybenzaldehyde  (cytoplasm)
   Genes: AAD3 or AAD4 or AAD10 or AAD14 or AAD15 or YPL088W
   Note: added after new annotation (PR #142)

3. Putative aryl-alcohol dehydrogenase AAD3 (EC 1.1.1.-)
   NAD + 3-methylbenzyl alcohol <-> H+ + NADH + 3-methylbenzaldehyde  (cytoplasm)
   Genes: AAD3 or AAD4 or AAD10 or AAD14 or AAD15 or YPL088W
   Note: added after new annotation (PR #142)

4. Putative aryl-alcohol dehydrogenase AAD3 (EC 1.1.1.-)
   NAD + 4-isopropylbenzyl alcohol <-> H+ + NADH + p-cumic aldehyde  (cytoplasm)
   Genes: AAD3 or AAD4 or AAD10 or AAD14 or AAD15 or YPL088W
   Note: added after new annotation (PR #142)

5. Putative aryl-alcohol dehydrogenase AAD3 (EC 1.1.1.-)
   NAD + 4-methylbenzyl alcohol <-> H+ + NADH + 4-methylbenzaldehyde  (cytoplasm)
   Genes: AAD3 or AAD4 or AAD10 or AAD14 or AAD15 or YPL088W
   Note: added after new annotation (PR #142)

6. Benzyl alcohol:NAD+ oxidoreductase
   NAD + benzyl alcohol <-> H+ + NADH + benzaldehyde  (cytoplasm)
   Genes: AAD3 or AAD4 or AAD10 or AAD14 or AAD15 or YPL088W
   Note: added after new annotation (PR #142)

Genes: AAD3, AAD4, AAD10, AAD14, AAD15, YPL088W

Subsystem: Methylglyoxal metabolism